The Consensus Genome-Scale Metabolic Model of Yeast (hongzhonglu/digital_cell_course): Glycerophospholipid metabolism
Organism: Saccharomyces cerevisiae S288C
88 reactions and 17 genes.

1. choline phosphate cytididyltransferase (r_0274), EC 2.7.7.15
   choline phosphate + CTP + H+ -> CDP-choline + diphosphate  (cytoplasm)
   Genes: PCT1 [YGR202C]

2. ethanolamine kinase (r_0368), EC 2.7.1.32, 2.7.1.82
   ATP + ethanolamine -> ADP + H+ + O-phosphoethanolamine  (cytoplasm)
   Genes: EKI1 [YDR147W] or CKI1 [YLR133W]
   Evidence: PMID 9506987

3. phosphoethanolamine cytidyltransferase (r_0885), EC 2.7.7.14
   CTP + H+ + O-phosphoethanolamine -> CDP-ethanolamine + diphosphate  (cytoplasm)
   Genes: ECT1 [YGR007W]

4. glycerol-3-phosphate dehydrogenase (NAD) (r_0491), EC 1.1.1.8
   dihydroxyacetone phosphate + H+ + NADH -> glycerol 3-phosphate + NAD  (cytoplasm)
   Genes: GPD1 [YDL022W] or GPD2 [YOL059W]
   Evidence: PMID 8196651

5. CDP-diacylglycerol synthase (1-16:0, 2-16:1), ER membrane (r_2432), EC 2.7.7.41
   H+ + phosphatidate (1-16:0, 2-16:1) + CTP <-> diphosphate + CDP-diacylglycerol (1-16:0, 2-16:1)  (endoplasmic reticulum membrane)
   Genes: CDS1 [YBR029C]
   Evidence: PMID 22345606

6. PS synthase (1-16:0, 2-16:1), ER membrane (r_2446), EC 2.7.8.8
   CDP-diacylglycerol (1-16:0, 2-16:1) + L-serine -> 2 H+ + CMP + phosphatidyl-L-serine (1-16:0, 2-16:1)  (endoplasmic reticulum membrane)
   Genes: CHO1 [YER026C]
   Evidence: PMID 22345606
   Note: model.S(1281,1138) curated (PR #222)

7. CDP-diacylglycerol synthase (1-16:1, 2-16:1), ER membrane (r_2433), EC 2.7.7.41
   H+ + phosphatidate (1-16:1, 2-16:1) + CTP <-> diphosphate + CDP-diacylglycerol (1-16:1, 2-16:1)  (endoplasmic reticulum membrane)
   Genes: CDS1 [YBR029C]
   Evidence: PMID 22345606

8. PS synthase (1-16:1, 2-16:1), ER membrane (r_2447), EC 2.7.8.8
   CDP-diacylglycerol (1-16:1, 2-16:1) + L-serine -> 2 H+ + CMP + phosphatidyl-L-serine (1-16:1, 2-16:1)  (endoplasmic reticulum membrane)
   Genes: CHO1 [YER026C]
   Evidence: PMID 22345606
   Note: model.S(1281,1139) curated (PR #222)

9. CDP-diacylglycerol synthase (1-18:0, 2-16:1), ER membrane (r_2434), EC 2.7.7.41
   H+ + phosphatidate (1-18:0, 2-16:1) + CTP <-> diphosphate + CDP-diacylglycerol (1-18:0, 2-16:1)  (endoplasmic reticulum membrane)
   Genes: CDS1 [YBR029C]
   Evidence: PMID 22345606

10. PS synthase (1-18:0, 2-16:1), ER membrane (r_2448), EC 2.7.8.8
   CDP-diacylglycerol (1-18:0, 2-16:1) + L-serine -> 2 H+ + CMP + phosphatidyl-L-serine (1-18:0, 2-16:1)  (endoplasmic reticulum membrane)
   Genes: CHO1 [YER026C]
   Evidence: PMID 22345606
   Note: model.S(1281,1140) curated (PR #222)

11. CDP-diacylglycerol synthase (1-16:0, 2-18:1), ER membrane (r_2436), EC 2.7.7.41
   H+ + phosphatidate (1-16:0, 2-18:1) + CTP <-> diphosphate + CDP-diacylglycerol (1-16:0, 2-18:1)  (endoplasmic reticulum membrane)
   Genes: CDS1 [YBR029C]
   Evidence: PMID 22345606

12. PS synthase (1-16:0, 2-18:1), ER membrane (r_2450), EC 2.7.8.8
   CDP-diacylglycerol (1-16:0, 2-18:1) + L-serine -> 2 H+ + CMP + phosphatidyl-L-serine (1-16:0, 2-18:1)  (endoplasmic reticulum membrane)
   Genes: CHO1 [YER026C]
   Evidence: PMID 22345606
   Note: model.S(1281,1142) curated (PR #222)

13. CDP-diacylglycerol synthase (1-16:1, 2-18:1), ER membrane (r_2437), EC 2.7.7.41
   H+ + phosphatidate (1-16:1, 2-18:1) + CTP <-> diphosphate + CDP-diacylglycerol (1-16:1, 2-18:1)  (endoplasmic reticulum membrane)
   Genes: CDS1 [YBR029C]
   Evidence: PMID 22345606

14. PS synthase (1-16:1, 2-18:1), ER membrane (r_2451), EC 2.7.8.8
   CDP-diacylglycerol (1-16:1, 2-18:1) + L-serine -> 2 H+ + CMP + phosphatidyl-L-serine (1-16:1, 2-18:1)  (endoplasmic reticulum membrane)
   Genes: CHO1 [YER026C]
   Evidence: PMID 22345606
   Note: model.S(1281,1143) curated (PR #222)

15. CDP-diacylglycerol synthase (1-18:0, 2-18:1), ER membrane (r_2438), EC 2.7.7.41
   H+ + phosphatidate (1-18:0, 2-18:1) + CTP <-> diphosphate + CDP-diacylglycerol (1-18:0, 2-18:1)  (endoplasmic reticulum membrane)
   Genes: CDS1 [YBR029C]
   Evidence: PMID 22345606

16. PS synthase (1-18:0, 2-18:1), ER membrane (r_2452), EC 2.7.8.8
   CDP-diacylglycerol (1-18:0, 2-18:1) + L-serine -> 2 H+ + CMP + phosphatidyl-L-serine (1-18:0, 2-18:1)  (endoplasmic reticulum membrane)
   Genes: CHO1 [YER026C]
   Evidence: PMID 22345606
   Note: model.S(1281,1144) curated (PR #222)

17. lysoPI acyltransferase (1-18:0, 2-16:1), ER membrane (r_2462), EC 2.3.-.-
   stearoyl-CoA + sn-2-acyl-1-lysophosphatidylinositol (16:1) <-> CoA + 1-phosphatidyl-1D-myo-inositol (1-18:0, 2-16:1)  (endoplasmic reticulum membrane)
   Genes: CST26 [YBR042C]
   Evidence: PMID 22345606

18. lysoPI acyltransferase (1-18:0, 2-18:1), ER membrane (r_2463), EC 2.3.-.-
   stearoyl-CoA + sn-2-acyl-1-lysophosphatidylinositol (18:1) <-> CoA + 1-phosphatidyl-1D-myo-inositol (1-18:0, 2-18:1)  (endoplasmic reticulum membrane)
   Genes: CST26 [YBR042C]
   Evidence: PMID 22345606

19. PS decarboxylase (1-16:0, 2-16:1), vacuolar membrane (r_2480), EC 4.1.1.65
   phosphatidyl-L-serine (1-16:0, 2-16:1) -> CO2 + phosphatidylethanolamine (1-16:0, 2-16:1)  (vacuolar membrane)
   Genes: PSD2 [YGR170W]
   Evidence: PMID 22345606
   Note: model.S(1658,1172) curated (PR #222)

20. PS decarboxylase (1-16:1, 2-16:1), vacuolar membrane (r_2481), EC 4.1.1.65
   phosphatidyl-L-serine (1-16:1, 2-16:1) -> CO2 + phosphatidylethanolamine (1-16:1, 2-16:1)  (vacuolar membrane)
   Genes: PSD2 [YGR170W]
   Evidence: PMID 22345606
   Note: model.S(1658,1173) curated (PR #222)

21. PS decarboxylase (1-18:0, 2-16:1), vacuolar membrane (r_2482), EC 4.1.1.65
   phosphatidyl-L-serine (1-18:0, 2-16:1) -> CO2 + phosphatidylethanolamine (1-18:0, 2-16:1)  (vacuolar membrane)
   Genes: PSD2 [YGR170W]
   Evidence: PMID 22345606
   Note: model.S(1658,1174) curated (PR #222)

22. PS decarboxylase (1-16:0, 2-18:1), vacuolar membrane (r_2484), EC 4.1.1.65
   phosphatidyl-L-serine (1-16:0, 2-18:1) -> CO2 + phosphatidylethanolamine (1-16:0, 2-18:1)  (vacuolar membrane)
   Genes: PSD2 [YGR170W]
   Evidence: PMID 22345606
   Note: model.S(1658,1176) curated (PR #222)

23. PS decarboxylase (1-16:1, 2-18:1), vacuolar membrane (r_2485), EC 4.1.1.65
   phosphatidyl-L-serine (1-16:1, 2-18:1) -> CO2 + phosphatidylethanolamine (1-16:1, 2-18:1)  (vacuolar membrane)
   Genes: PSD2 [YGR170W]
   Evidence: PMID 22345606
   Note: model.S(1658,1177) curated (PR #222)

24. PS decarboxylase (1-18:0, 2-18:1), vacuolar membrane (r_2486), EC 4.1.1.65
   phosphatidyl-L-serine (1-18:0, 2-18:1) -> CO2 + phosphatidylethanolamine (1-18:0, 2-18:1)  (vacuolar membrane)
   Genes: PSD2 [YGR170W]
   Evidence: PMID 22345606
   Note: model.S(1658,1178) curated (PR #222)

25. ethanolaminephosphotransferase (1-16:0, 2-16:1), ER membrane (r_2520), EC 2.7.8.1, 2.7.8.2
   diglyceride (1-16:0, 2-16:1) + CDP-ethanolamine -> H+ + CMP + phosphatidylethanolamine (1-16:0, 2-16:1)  (endoplasmic reticulum membrane)
   Genes: EPT1 [YHR123W]
   Evidence: PMID 22345606

26. PE methyltransferase (1-16:0, 2-16:1), ER membrane (r_2488), EC 2.1.1.17, 2.1.1.71
   phosphatidylethanolamine (1-16:0, 2-16:1) + S-adenosyl-L-methionine -> H+ + S-adenosyl-L-homocysteine + phosphatidyl-N-methylethanolamine (1-16:0, 2-16:1)  (endoplasmic reticulum membrane)
   Genes: CHO2 [YGR157W] or OPI3 [YJR073C]
   Evidence: PMID 22345606

27. phosphatidyl-N-methylethanolamine methyltransferase (1-16:0, 2-16:1), ER membrane (r_2496), EC 2.1.1.17, 2.1.1.71
   S-adenosyl-L-methionine + phosphatidyl-N-methylethanolamine (1-16:0, 2-16:1) -> H+ + S-adenosyl-L-homocysteine + phosphatidyl-N,N-dimethylethanolamine (1-16:0, 2-16:1)  (endoplasmic reticulum membrane)
   Genes: OPI3 [YJR073C]
   Evidence: PMID 22345606

28. phosphatidyl-N,N-dimethylethanolamine methyltransferase (1-16:0, 2-16:1), ER membrane (r_2504), EC 2.1.1.17, 2.1.1.71
   S-adenosyl-L-methionine + phosphatidyl-N,N-dimethylethanolamine (1-16:0, 2-16:1) -> H+ + S-adenosyl-L-homocysteine + phosphatidylcholine (1-16:0, 2-16:1)  (endoplasmic reticulum membrane)
   Genes: OPI3 [YJR073C]
   Evidence: PMID 22345606

29. ethanolaminephosphotransferase (1-16:1, 2-16:1), ER membrane (r_2521), EC 2.7.8.1, 2.7.8.2
   diglyceride (1-16:1, 2-16:1) + CDP-ethanolamine -> H+ + CMP + phosphatidylethanolamine (1-16:1, 2-16:1)  (endoplasmic reticulum membrane)
   Genes: EPT1 [YHR123W]
   Evidence: PMID 22345606

30. PE methyltransferase (1-16:1, 2-16:1), ER membrane (r_2489), EC 2.1.1.17, 2.1.1.71
   S-adenosyl-L-methionine + phosphatidylethanolamine (1-16:1, 2-16:1) -> H+ + S-adenosyl-L-homocysteine + phosphatidyl-N-methylethanolamine (1-16:1, 2-16:1)  (endoplasmic reticulum membrane)
   Genes: CHO2 [YGR157W] or OPI3 [YJR073C]
   Evidence: PMID 22345606

31. ethanolaminephosphotransferase (1-18:0, 2-16:1), ER membrane (r_2522), EC 2.7.8.1, 2.7.8.2
   diglyceride (1-18:0, 2-16:1) + CDP-ethanolamine -> H+ + CMP + phosphatidylethanolamine (1-18:0, 2-16:1)  (endoplasmic reticulum membrane)
   Genes: EPT1 [YHR123W]
   Evidence: PMID 22345606

32. PE methyltransferase (1-18:0, 2-16:1), ER membrane (r_2490), EC 2.1.1.17, 2.1.1.71
   S-adenosyl-L-methionine + phosphatidylethanolamine (1-18:0, 2-16:1) -> H+ + S-adenosyl-L-homocysteine + phosphatidyl-N-methylethanolamine (1-18:0, 2-16:1)  (endoplasmic reticulum membrane)
   Genes: CHO2 [YGR157W] or OPI3 [YJR073C]
   Evidence: PMID 22345606

33. ethanolaminephosphotransferase (1-18:1, 2-16:1), ER membrane (r_2523), EC 2.7.8.1, 2.7.8.2
   diglyceride (1-18:1, 2-16:1) + CDP-ethanolamine -> H+ + CMP + phosphatidylethanolamine (1-18:1, 2-16:1)  (endoplasmic reticulum membrane)
   Genes: EPT1 [YHR123W]
   Evidence: PMID 22345606

34. PE methyltransferase (1-18:1, 2-16:1), ER membrane (r_2491), EC 2.1.1.17, 2.1.1.71
   S-adenosyl-L-methionine + phosphatidylethanolamine (1-18:1, 2-16:1) -> H+ + S-adenosyl-L-homocysteine + phosphatidyl-N-methylethanolamine (1-18:1, 2-16:1)  (endoplasmic reticulum membrane)
   Genes: CHO2 [YGR157W] or OPI3 [YJR073C]
   Evidence: PMID 22345606

35. ethanolaminephosphotransferase (1-16:0, 2-18:1), ER membrane (r_2524), EC 2.7.8.1, 2.7.8.2
   diglyceride (1-16:0, 2-18:1) + CDP-ethanolamine -> H+ + CMP + phosphatidylethanolamine (1-16:0, 2-18:1)  (endoplasmic reticulum membrane)
   Genes: EPT1 [YHR123W]
   Evidence: PMID 22345606

36. PE methyltransferase (1-16:0, 2-18:1), ER membrane (r_2492), EC 2.1.1.17, 2.1.1.71
   S-adenosyl-L-methionine + phosphatidylethanolamine (1-16:0, 2-18:1) -> H+ + S-adenosyl-L-homocysteine + phosphatidyl-N-methylethanolamine (1-16:0, 2-18:1)  (endoplasmic reticulum membrane)
   Genes: CHO2 [YGR157W] or OPI3 [YJR073C]
   Evidence: PMID 22345606

37. phosphatidyl-N-methylethanolamine methyltransferase (1-16:0, 2-18:1), ER membrane (r_2500), EC 2.1.1.17, 2.1.1.71
   S-adenosyl-L-methionine + phosphatidyl-N-methylethanolamine (1-16:0, 2-18:1) -> H+ + S-adenosyl-L-homocysteine + phosphatidyl-N,N-dimethylethanolamine (1-16:0, 2-18:1)  (endoplasmic reticulum membrane)
   Genes: OPI3 [YJR073C]
   Evidence: PMID 22345606

38. phosphatidyl-N,N-dimethylethanolamine methyltransferase (1-16:0, 2-18:1), ER membrane (r_2508), EC 2.1.1.17, 2.1.1.71
   S-adenosyl-L-methionine + phosphatidyl-N,N-dimethylethanolamine (1-16:0, 2-18:1) -> H+ + S-adenosyl-L-homocysteine + phosphatidylcholine (1-16:0, 2-18:1)  (endoplasmic reticulum membrane)
   Genes: OPI3 [YJR073C]
   Evidence: PMID 22345606

39. ethanolaminephosphotransferase (1-16:1, 2-18:1), ER membrane (r_2525), EC 2.7.8.1, 2.7.8.2
   diglyceride (1-16:1, 2-18:1) + CDP-ethanolamine -> H+ + CMP + phosphatidylethanolamine (1-16:1, 2-18:1)  (endoplasmic reticulum membrane)
   Genes: EPT1 [YHR123W]
   Evidence: PMID 22345606

40. PE methyltransferase (1-16:1, 2-18:1), ER membrane (r_2493), EC 2.1.1.17, 2.1.1.71
   S-adenosyl-L-methionine + phosphatidylethanolamine (1-16:1, 2-18:1) -> H+ + S-adenosyl-L-homocysteine + phosphatidyl-N-methylethanolamine (1-16:1, 2-18:1)  (endoplasmic reticulum membrane)
   Genes: CHO2 [YGR157W] or OPI3 [YJR073C]
   Evidence: PMID 22345606

41. phosphatidyl-N-methylethanolamine methyltransferase (1-16:1, 2-18:1), ER membrane (r_2501), EC 2.1.1.17, 2.1.1.71
   S-adenosyl-L-methionine + phosphatidyl-N-methylethanolamine (1-16:1, 2-18:1) -> H+ + S-adenosyl-L-homocysteine + phosphatidyl-N,N-dimethylethanolamine (1-16:1, 2-18:1)  (endoplasmic reticulum membrane)
   Genes: OPI3 [YJR073C]
   Evidence: PMID 22345606

42. phosphatidyl-N,N-dimethylethanolamine methyltransferase (1-16:1, 2-18:1), ER membrane (r_2509), EC 2.1.1.17, 2.1.1.71
   S-adenosyl-L-methionine + phosphatidyl-N,N-dimethylethanolamine (1-16:1, 2-18:1) -> H+ + S-adenosyl-L-homocysteine + phosphatidylcholine (1-16:1, 2-18:1)  (endoplasmic reticulum membrane)
   Genes: OPI3 [YJR073C]
   Evidence: PMID 22345606

43. ethanolaminephosphotransferase (1-18:0, 2-18:1), ER membrane (r_2526), EC 2.7.8.1, 2.7.8.2
   diglyceride (1-18:0, 2-18:1) + CDP-ethanolamine -> H+ + CMP + phosphatidylethanolamine (1-18:0, 2-18:1)  (endoplasmic reticulum membrane)
   Genes: EPT1 [YHR123W]
   Evidence: PMID 22345606

44. PE methyltransferase (1-18:0, 2-18:1), ER membrane (r_2494), EC 2.1.1.17, 2.1.1.71
   S-adenosyl-L-methionine + phosphatidylethanolamine (1-18:0, 2-18:1) -> H+ + S-adenosyl-L-homocysteine + phosphatidyl-N-methylethanolamine (1-18:0, 2-18:1)  (endoplasmic reticulum membrane)
   Genes: CHO2 [YGR157W] or OPI3 [YJR073C]
   Evidence: PMID 22345606

45. phosphatidyl-N-methylethanolamine methyltransferase (1-18:0, 2-18:1), ER membrane (r_2502), EC 2.1.1.17, 2.1.1.71
   S-adenosyl-L-methionine + phosphatidyl-N-methylethanolamine (1-18:0, 2-18:1) -> H+ + S-adenosyl-L-homocysteine + phosphatidyl-N,N-dimethylethanolamine (1-18:0, 2-18:1)  (endoplasmic reticulum membrane)
   Genes: OPI3 [YJR073C]
   Evidence: PMID 22345606

46. phosphatidyl-N,N-dimethylethanolamine methyltransferase (1-18:0, 2-18:1), ER membrane (r_2510), EC 2.1.1.17, 2.1.1.71
   S-adenosyl-L-methionine + phosphatidyl-N,N-dimethylethanolamine (1-18:0, 2-18:1) -> H+ + S-adenosyl-L-homocysteine + phosphatidylcholine (1-18:0, 2-18:1)  (endoplasmic reticulum membrane)
   Genes: OPI3 [YJR073C]
   Evidence: PMID 22345606

47. ethanolaminephosphotransferase (1-18:1, 2-18:1), ER membrane (r_2527), EC 2.7.8.1, 2.7.8.2
   diglyceride (1-18:1, 2-18:1) + CDP-ethanolamine -> H+ + CMP + phosphatidylethanolamine (1-18:1, 2-18:1)  (endoplasmic reticulum membrane)
   Genes: EPT1 [YHR123W]
   Evidence: PMID 22345606

48. PE methyltransferase (1-18:1, 2-18:1), ER membrane (r_2495), EC 2.1.1.17, 2.1.1.71
   S-adenosyl-L-methionine + phosphatidylethanolamine (1-18:1, 2-18:1) -> H+ + S-adenosyl-L-homocysteine + phosphatidyl-N-methylethanolamine (1-18:1, 2-18:1)  (endoplasmic reticulum membrane)
   Genes: CHO2 [YGR157W] or OPI3 [YJR073C]
   Evidence: PMID 22345606

49. cholinephosphotransferase (1-16:0, 2-16:1), ER membrane (r_2528), EC 2.7.8.1, 2.7.8.2
   diglyceride (1-16:0, 2-16:1) + CDP-choline -> H+ + CMP + phosphatidylcholine (1-16:0, 2-16:1)  (endoplasmic reticulum membrane)
   Genes: EPT1 [YHR123W] or CPT1 [YNL130C]
   Evidence: PMID 22345606

50. cholinephosphotransferase (1-16:1, 2-16:1), ER membrane (r_2529), EC 2.7.8.1, 2.7.8.2
   diglyceride (1-16:1, 2-16:1) + CDP-choline -> H+ + CMP + phosphatidylcholine (1-16:1, 2-16:1)  (endoplasmic reticulum membrane)
   Genes: EPT1 [YHR123W] or CPT1 [YNL130C]
   Evidence: PMID 22345606

51. cholinephosphotransferase (1-18:0, 2-16:1), ER membrane (r_2530), EC 2.7.8.1, 2.7.8.2
   diglyceride (1-18:0, 2-16:1) + CDP-choline -> H+ + CMP + phosphatidylcholine (1-18:0, 2-16:1)  (endoplasmic reticulum membrane)
   Genes: EPT1 [YHR123W] or CPT1 [YNL130C]
   Evidence: PMID 22345606

52. cholinephosphotransferase (1-18:1, 2-16:1), ER membrane (r_2531), EC 2.7.8.1, 2.7.8.2
   diglyceride (1-18:1, 2-16:1) + CDP-choline -> H+ + CMP + phosphatidylcholine (1-18:1, 2-16:1)  (endoplasmic reticulum membrane)
   Genes: EPT1 [YHR123W] or CPT1 [YNL130C]
   Evidence: PMID 22345606

53. cholinephosphotransferase (1-16:0, 2-18:1), ER membrane (r_2532), EC 2.7.8.1, 2.7.8.2
   diglyceride (1-16:0, 2-18:1) + CDP-choline -> H+ + CMP + phosphatidylcholine (1-16:0, 2-18:1)  (endoplasmic reticulum membrane)
   Genes: EPT1 [YHR123W] or CPT1 [YNL130C]
   Evidence: PMID 22345606

54. cholinephosphotransferase (1-16:1, 2-18:1), ER membrane (r_2533), EC 2.7.8.1, 2.7.8.2
   diglyceride (1-16:1, 2-18:1) + CDP-choline -> H+ + CMP + phosphatidylcholine (1-16:1, 2-18:1)  (endoplasmic reticulum membrane)
   Genes: EPT1 [YHR123W] or CPT1 [YNL130C]
   Evidence: PMID 22345606

55. cholinephosphotransferase (1-18:0, 2-18:1), ER membrane (r_2534), EC 2.7.8.1, 2.7.8.2
   diglyceride (1-18:0, 2-18:1) + CDP-choline -> H+ + CMP + phosphatidylcholine (1-18:0, 2-18:1)  (endoplasmic reticulum membrane)
   Genes: EPT1 [YHR123W] or CPT1 [YNL130C]
   Evidence: PMID 22345606

56. cholinephosphotransferase (1-18:1, 2-18:1), ER membrane (r_2535), EC 2.7.8.1, 2.7.8.2
   diglyceride (1-18:1, 2-18:1) + CDP-choline -> H+ + CMP + phosphatidylcholine (1-18:1, 2-18:1)  (endoplasmic reticulum membrane)
   Genes: EPT1 [YHR123W] or CPT1 [YNL130C]
   Evidence: PMID 22345606

57. lysoPC acyltransferase (1-16:0, 2-16:1), mitochondrial membrane (r_2812)
   1-acylglycerophosphocholine (16:0) + palmitoleoyl-CoA(4-) -> phosphatidylcholine (1-16:0, 2-16:1) + CoA  (mitochondrial membrane)

58. lysoPC acyltransferase (1-16:0, 2-18:1), mitochondrial membrane (r_2813)
   1-acylglycerophosphocholine (16:0) + oleoyl-CoA -> phosphatidylcholine (1-16:0, 2-18:1) + CoA  (mitochondrial membrane)

59. lysoPC acyltransferase (1-16:1, 2-16:1), mitochondrial membrane (r_2814)
   1-acylglycerophosphocholine (16:1) + palmitoleoyl-CoA(4-) -> phosphatidylcholine (1-16:1, 2-16:1) + CoA  (mitochondrial membrane)

60. lysoPC acyltransferase (1-16:1, 2-18:1), mitochondrial membrane (r_2815)
   1-acylglycerophosphocholine (16:1) + oleoyl-CoA -> phosphatidylcholine (1-16:1, 2-18:1) + CoA  (mitochondrial membrane)

61. lysoPC acyltransferase (1-18:0, 2-16:1), mitochondrial membrane (r_2816)
   1-acylglycerophosphocholine (18:0) + palmitoleoyl-CoA(4-) -> phosphatidylcholine (1-18:0, 2-16:1) + CoA  (mitochondrial membrane)

62. lysoPC acyltransferase (1-18:0, 2-18:1), mitochondrial membrane (r_2817)
   1-acylglycerophosphocholine (18:0) + oleoyl-CoA -> phosphatidylcholine (1-18:0, 2-18:1) + CoA  (mitochondrial membrane)

63. lysoPC acyltransferase (1-18:1, 2-16:1), mitochondrial membrane (r_2818)
   1-acylglycerophosphocholine (18:1) + palmitoleoyl-CoA(4-) -> phosphatidylcholine (1-18:1, 2-16:1) + CoA  (mitochondrial membrane)

64. lysoPC acyltransferase (1-18:1, 2-18:1), mitochondrial membrane (r_2819)
   1-acylglycerophosphocholine (18:1) + oleoyl-CoA -> phosphatidylcholine (1-18:1, 2-18:1) + CoA  (mitochondrial membrane)

65. PE phospholipase B (1-16:0, 2-16:1), cell envelope (r_3046), EC 3.1.1.5
   H2O + phosphatidylethanolamine (1-16:0, 2-16:1) -> H+ + palmitoleate + 1-acylglycerophosphoethanolamine (16:0)  (cell envelope)
   Genes: PLB2 [YMR006C] or PLB1 [YMR008C]
   Evidence: PMID 22345606

66. LPE phospholipase B (16:0), cell envelope (r_3054), EC 3.1.1.5
   H2O + 1-acylglycerophosphoethanolamine (16:0) -> H+ + palmitate + sn-glycero-3-phosphoethanolamine  (cell envelope)
   Genes: PLB2 [YMR006C] or PLB1 [YMR008C]
   Evidence: PMID 22345606

67. PE phospholipase B (1-16:1, 2-16:1), cell envelope (r_3047), EC 3.1.1.5
   H2O + phosphatidylethanolamine (1-16:1, 2-16:1) -> H+ + palmitoleate + 1-acylglycerophosphoethanolamine (16:1)  (cell envelope)
   Genes: PLB2 [YMR006C] or PLB1 [YMR008C]
   Evidence: PMID 22345606

68. LPE phospholipase B (16:1), cell envelope (r_3055), EC 3.1.1.5
   H2O + 1-acylglycerophosphoethanolamine (16:1) -> H+ + palmitoleate + sn-glycero-3-phosphoethanolamine  (cell envelope)
   Genes: PLB2 [YMR006C] or PLB1 [YMR008C]
   Evidence: PMID 22345606

69. PE phospholipase B (1-18:0, 2-16:1), cell envelope (r_3048), EC 3.1.1.5
   H2O + phosphatidylethanolamine (1-18:0, 2-16:1) -> H+ + palmitoleate + 1-acylglycerophosphoethanolamine (18:0)  (cell envelope)
   Genes: PLB2 [YMR006C] or PLB1 [YMR008C]
   Evidence: PMID 22345606

70. LPE phospholipase B (18:0), cell envelope (r_3056), EC 3.1.1.5
   H2O + 1-acylglycerophosphoethanolamine (18:0) -> H+ + stearate + sn-glycero-3-phosphoethanolamine  (cell envelope)
   Genes: PLB2 [YMR006C] or PLB1 [YMR008C]
   Evidence: PMID 22345606

71. PE phospholipase B (1-18:1, 2-16:1), cell envelope (r_3049), EC 3.1.1.5
   H2O + phosphatidylethanolamine (1-18:1, 2-16:1) -> H+ + palmitoleate + 1-acylglycerophosphoethanolamine (18:1)  (cell envelope)
   Genes: PLB2 [YMR006C] or PLB1 [YMR008C]
   Evidence: PMID 22345606

72. LPE phospholipase B (18:1), cell envelope (r_3057), EC 3.1.1.5
   H2O + 1-acylglycerophosphoethanolamine (18:1) -> H+ + oleate + sn-glycero-3-phosphoethanolamine  (cell envelope)
   Genes: PLB2 [YMR006C] or PLB1 [YMR008C]
   Evidence: PMID 22345606

73. PE phospholipase B (1-16:0, 2-18:1), cell envelope (r_3050), EC 3.1.1.5
   H2O + phosphatidylethanolamine (1-16:0, 2-18:1) -> H+ + oleate + 1-acylglycerophosphoethanolamine (16:0)  (cell envelope)
   Genes: PLB2 [YMR006C] or PLB1 [YMR008C]
   Evidence: PMID 22345606

74. PE phospholipase B (1-16:1, 2-18:1), cell envelope (r_3051), EC 3.1.1.5
   H2O + phosphatidylethanolamine (1-16:1, 2-18:1) -> H+ + oleate + 1-acylglycerophosphoethanolamine (16:1)  (cell envelope)
   Genes: PLB2 [YMR006C] or PLB1 [YMR008C]
   Evidence: PMID 22345606

75. PE phospholipase B (1-18:0, 2-18:1), cell envelope (r_3052), EC 3.1.1.5
   H2O + phosphatidylethanolamine (1-18:0, 2-18:1) -> H+ + oleate + 1-acylglycerophosphoethanolamine (18:0)  (cell envelope)
   Genes: PLB2 [YMR006C] or PLB1 [YMR008C]
   Evidence: PMID 22345606

76. PE phospholipase B (1-18:1, 2-18:1), cell envelope (r_3053), EC 3.1.1.5
   H2O + phosphatidylethanolamine (1-18:1, 2-18:1) -> H+ + oleate + 1-acylglycerophosphoethanolamine (18:1)  (cell envelope)
   Genes: PLB2 [YMR006C] or PLB1 [YMR008C]
   Evidence: PMID 22345606

77. PS phospholipase B (1-16:0, 2-16:1), cell envelope (r_3058), EC 3.1.1.5
   H2O + phosphatidyl-L-serine (1-16:0, 2-16:1) -> H+ + palmitoleate + 1-acylglycerophosphoserine (16:0)  (cell envelope)
   Genes: PLB2 [YMR006C] or PLB3 [YOL011W]
   Evidence: PMID 22345606

78. LPS phospholipase B (16:0), cell envelope (r_3066), EC 3.1.1.5
   H2O + 1-acylglycerophosphoserine (16:0) -> H+ + palmitate + sn-glycero-3-phosphoserine  (cell envelope)
   Genes: PLB2 [YMR006C] or PLB3 [YOL011W]
   Evidence: PMID 22345606

79. PS phospholipase B (1-16:1, 2-16:1), cell envelope (r_3059), EC 3.1.1.5
   H2O + phosphatidyl-L-serine (1-16:1, 2-16:1) -> H+ + palmitoleate + 1-acylglycerophosphoserine (16:1)  (cell envelope)
   Genes: PLB2 [YMR006C] or PLB3 [YOL011W]
   Evidence: PMID 22345606

80. LPS phospholipase B (16:1), cell envelope (r_3067), EC 3.1.1.5
   H2O + 1-acylglycerophosphoserine (16:1) -> H+ + palmitoleate + sn-glycero-3-phosphoserine  (cell envelope)
   Genes: PLB2 [YMR006C] or PLB3 [YOL011W]
   Evidence: PMID 22345606

81. PS phospholipase B (1-18:0, 2-16:1), cell envelope (r_3060), EC 3.1.1.5
   H2O + phosphatidyl-L-serine (1-18:0, 2-16:1) -> H+ + palmitoleate + 1-acylglycerophosphoserine (18:0)  (cell envelope)
   Genes: PLB2 [YMR006C] or PLB3 [YOL011W]
   Evidence: PMID 22345606

82. LPS phospholipase B (18:0), cell envelope (r_3068), EC 3.1.1.5
   H2O + 1-acylglycerophosphoserine (18:0) -> H+ + stearate + sn-glycero-3-phosphoserine  (cell envelope)
   Genes: PLB2 [YMR006C] or PLB3 [YOL011W]
   Evidence: PMID 22345606

83. PS phospholipase B (1-18:1, 2-16:1), cell envelope (r_3061), EC 3.1.1.5
   H2O + phosphatidyl-L-serine (1-18:1, 2-16:1) -> H+ + palmitoleate + 1-acylglycerophosphoserine (18:1)  (cell envelope)
   Genes: PLB2 [YMR006C] or PLB3 [YOL011W]
   Evidence: PMID 22345606

84. LPS phospholipase B (18:1), cell envelope (r_3069), EC 3.1.1.5
   H2O + 1-acylglycerophosphoserine (18:1) -> H+ + oleate + sn-glycero-3-phosphoserine  (cell envelope)
   Genes: PLB2 [YMR006C] or PLB3 [YOL011W]
   Evidence: PMID 22345606

85. PS phospholipase B (1-16:0, 2-18:1), cell envelope (r_3062), EC 3.1.1.5
   H2O + phosphatidyl-L-serine (1-16:0, 2-18:1) -> H+ + oleate + 1-acylglycerophosphoserine (16:0)  (cell envelope)
   Genes: PLB2 [YMR006C] or PLB3 [YOL011W]
   Evidence: PMID 22345606

86. PS phospholipase B (1-16:1, 2-18:1), cell envelope (r_3063), EC 3.1.1.5
   H2O + phosphatidyl-L-serine (1-16:1, 2-18:1) -> H+ + oleate + 1-acylglycerophosphoserine (16:1)  (cell envelope)
   Genes: PLB2 [YMR006C] or PLB3 [YOL011W]
   Evidence: PMID 22345606

87. PS phospholipase B (1-18:0, 2-18:1), cell envelope (r_3064), EC 3.1.1.5
   H2O + phosphatidyl-L-serine (1-18:0, 2-18:1) -> H+ + oleate + 1-acylglycerophosphoserine (18:0)  (cell envelope)
   Genes: PLB2 [YMR006C] or PLB3 [YOL011W]
   Evidence: PMID 22345606

88. PS phospholipase B (1-18:1, 2-18:1), cell envelope (r_3065), EC 3.1.1.5
   H2O + phosphatidyl-L-serine (1-18:1, 2-18:1) -> H+ + oleate + 1-acylglycerophosphoserine (18:1)  (cell envelope)
   Genes: PLB2 [YMR006C] or PLB3 [YOL011W]
   Evidence: PMID 22345606